Lysosome - Thermotoga maritima Tma200
KEGG pathway tmx04142
Organism: Thermotoga maritima Tma200 (Prokaryotes > Bacteria > Thermotogota > Thermotoga)
Genes are placed on KEGG's reference pathway by orthology. The organism may not use every step.
Class: Cellular Processes > Transport and catabolism

Lysosomes are membrane-delimited organelles in animal cells serving as the cell's main digestive compartment to which all sorts of macromolecules are delivered for degradation. They contain more than 40 hydrolases in an acidic environment (pH of about 5). After synthesis in the ER, lysosomal enzymes are decorated with mannose-6-phosphate residues, which are recognized by mannose-6-phosphate receptors in the trans-Golgi network. They are packaged into clathrin-coated vesicles and are transported to late endosomes. Substances for digestion are acquired by the lysosomes via a series of processes including endocytosis, phagocytosis, and autophagy.

Genes
  THMC_1084: beta-glucuronidase [K01195; EC 3.2.1.31]
  THMC_0313: alpha-L-fucosidase [K01206; EC 3.2.1.51]
  THMC_1665: glycosyl hydrolase family 2 [K01192; EC 3.2.1.25]
